Fatty acid metabolism - Bradyrhizobium elkanii
KEGG pathway bel01212
Organism: Bradyrhizobium elkanii (Prokaryotes > Bacteria > Alphaproteobacteria > Bradyrhizobium)
Genes are placed on KEGG's reference pathway by orthology. The organism may not use every step.
Class: Pathway map

Fatty acid biosynthesis, elongation (module M00083, complete in this genome)
1. Acetyl-[acyl-carrier protein] + Malonyl-[acyl-carrier protein] => Acetoacetyl-[acp]. Acetyl-[acyl-carrier protein] + Malonyl-[acyl-carrier protein] <=> Acetoacetyl-[acp] + CO2 + Acyl-carrier protein (R04355, EC 2.3.1.179, 2.3.1.41). Catalysed by 3-oxoacyl-[acyl-carrier-protein] synthase I: fabB (BE61_09380); 3-oxoacyl-[acyl-carrier-protein] synthase II: fabF (BE61_31410), fabF (BE61_61410), fabF (BE61_63770), fabF (BE61_63780).
2. Acetoacetyl-[acp] => (3R)-3-Hydroxybutanoyl-[acyl-carrier protein]. (3R)-3-Hydroxybutanoyl-[acyl-carrier protein] + NADP+ <=> Acetoacetyl-[acp] + NADPH + H+ (R04533, EC 1.1.1.100). Catalysed by 3-oxoacyl-[acyl-carrier protein] reductase: fabG (BE61_18720), fabG (BE61_61430), BE61_63940, BE61_66820, phbB (BE61_73360), BE61_73650, BE61_86570, BE61_88980, bdhA (BE61_88990).
3. (3R)-3-Hydroxybutanoyl-[acyl-carrier protein] => But-2-enoyl-[acyl-carrier protein]. (3R)-3-Hydroxybutanoyl-[acyl-carrier protein] <=> But-2-enoyl-[acyl-carrier protein] + H2O (R04428, EC 4.2.1.59). Catalysed by 3-hydroxyacyl-[acyl-carrier protein] dehydratase / trans-2-decenoyl-[acyl-carrier protein] isomerase: fabA (BE61_09370), fabA (BE61_44610); 3-hydroxyacyl-[acyl-carrier-protein] dehydratase: fabZ (BE61_54300), fabZ (BE61_63760).
4. But-2-enoyl-[acyl-carrier protein] => Butyryl-[acp]. Butyryl-[acp] + NAD+ <=> But-2-enoyl-[acyl-carrier protein] + NADH + H+ (R04429, EC 1.3.1.9). Catalysed by enoyl-[acyl-carrier protein] reductase / trans-2-enoyl-CoA reductase (NAD+): BE61_09390.
5. Butyryl-[acp] + Malonyl-[acyl-carrier protein] => 3-Oxohexanoyl-[acp]. Butyryl-[acp] + Malonyl-[acyl-carrier protein] <=> 3-Oxohexanoyl-[acp] + CO2 + Acyl-carrier protein (R04952, EC 2.3.1.179, 2.3.1.41). Catalysed by 3-oxoacyl-[acyl-carrier-protein] synthase I: fabB; 3-oxoacyl-[acyl-carrier-protein] synthase II: fabF.
6. 3-Oxohexanoyl-[acp] => (3R)-3-Hydroxyhexanoyl-[acyl-carrier protein]. (3R)-3-Hydroxyhexanoyl-[acyl-carrier protein] + NADP+ <=> 3-Oxohexanoyl-[acp] + NADPH + H+ (R04953, EC 1.1.1.100). Catalysed by 3-oxoacyl-[acyl-carrier protein] reductase: fabG, BE61_63940, BE61_66820, phbB, BE61_73650, BE61_86570, BE61_88980, bdhA.
7. (3R)-3-Hydroxyhexanoyl-[acyl-carrier protein] => trans-Hex-2-enoyl-[acp]. (3R)-3-Hydroxyhexanoyl-[acyl-carrier protein] <=> trans-Hex-2-enoyl-[acp] + H2O (R04954, EC 4.2.1.59). Catalysed by 3-hydroxyacyl-[acyl-carrier protein] dehydratase / trans-2-decenoyl-[acyl-carrier protein] isomerase: fabA; 3-hydroxyacyl-[acyl-carrier-protein] dehydratase: fabZ.
8. trans-Hex-2-enoyl-[acp] => Hexanoyl-[acp]. Hexanoyl-[acp] + NAD+ <=> trans-Hex-2-enoyl-[acp] + NADH + H+ (R04955, EC 1.3.1.9). Catalysed by enoyl-[acyl-carrier protein] reductase / trans-2-enoyl-CoA reductase (NAD+): BE61_09390.
9. Hexanoyl-[acp] + Malonyl-[acyl-carrier protein] => 3-Oxooctanoyl-[acp]. Hexanoyl-[acp] + Malonyl-[acyl-carrier protein] <=> 3-Oxooctanoyl-[acp] + CO2 + Acyl-carrier protein (R04957, EC 2.3.1.179, 2.3.1.41). Catalysed by 3-oxoacyl-[acyl-carrier-protein] synthase I: fabB; 3-oxoacyl-[acyl-carrier-protein] synthase II: fabF.
10. 3-Oxooctanoyl-[acp] => (3R)-3-Hydroxyoctanoyl-[acyl-carrier protein]. (3R)-3-Hydroxyoctanoyl-[acyl-carrier protein] + NADP+ <=> 3-Oxooctanoyl-[acp] + NADPH + H+ (R04536, EC 1.1.1.100). Catalysed by 3-oxoacyl-[acyl-carrier protein] reductase: fabG, BE61_63940, BE61_66820, phbB, BE61_73650, BE61_86570, BE61_88980, bdhA.
11. (3R)-3-Hydroxyoctanoyl-[acyl-carrier protein] => trans-Oct-2-enoyl-[acp]. (3R)-3-Hydroxyoctanoyl-[acyl-carrier protein] <=> trans-Oct-2-enoyl-[acp] + H2O (R04537, EC 4.2.1.59). Catalysed by 3-hydroxyacyl-[acyl-carrier protein] dehydratase / trans-2-decenoyl-[acyl-carrier protein] isomerase: fabA; 3-hydroxyacyl-[acyl-carrier-protein] dehydratase: fabZ.
12. trans-Oct-2-enoyl-[acp] => Octanoyl-[acp]. Octanoyl-[acp] + NAD+ <=> trans-Oct-2-enoyl-[acp] + NADH + H+ (R04958, EC 1.3.1.9). Catalysed by enoyl-[acyl-carrier protein] reductase / trans-2-enoyl-CoA reductase (NAD+): BE61_09390.
13. Octanoyl-[acp] + Malonyl-[acyl-carrier protein] => 3-Oxodecanoyl-[acp]. Octanoyl-[acp] + Malonyl-[acyl-carrier protein] <=> 3-Oxodecanoyl-[acp] + CO2 + Acyl-carrier protein (R04960, EC 2.3.1.179, 2.3.1.41). Catalysed by 3-oxoacyl-[acyl-carrier-protein] synthase I: fabB; 3-oxoacyl-[acyl-carrier-protein] synthase II: fabF.
14. 3-Oxodecanoyl-[acp] => (3R)-3-Hydroxydecanoyl-[acyl-carrier protein]. (3R)-3-Hydroxydecanoyl-[acyl-carrier protein] + NADP+ <=> 3-Oxodecanoyl-[acp] + NADPH (R04534, EC 1.1.1.100). Catalysed by 3-oxoacyl-[acyl-carrier protein] reductase: fabG, BE61_63940, BE61_66820, phbB, BE61_73650, BE61_86570, BE61_88980, bdhA.
15. (3R)-3-Hydroxydecanoyl-[acyl-carrier protein] => trans-Dec-2-enoyl-[acp]. (3R)-3-Hydroxydecanoyl-[acyl-carrier protein] <=> trans-Dec-2-enoyl-[acp] + H2O (R04535, EC 4.2.1.59). Catalysed by 3-hydroxyacyl-[acyl-carrier protein] dehydratase / trans-2-decenoyl-[acyl-carrier protein] isomerase: fabA; 3-hydroxyacyl-[acyl-carrier-protein] dehydratase: fabZ.
16. trans-Dec-2-enoyl-[acp] => Decanoyl-[acp]. Decanoyl-[acp] + NAD+ <=> trans-Dec-2-enoyl-[acp] + NADH + H+ (R04961, EC 1.3.1.9). Catalysed by enoyl-[acyl-carrier protein] reductase / trans-2-enoyl-CoA reductase (NAD+): BE61_09390.
17. Decanoyl-[acp] + Malonyl-[acyl-carrier protein] => 3-Oxododecanoyl-[acp]. Decanoyl-[acp] + Malonyl-[acyl-carrier protein] <=> 3-Oxododecanoyl-[acp] + CO2 + Acyl-carrier protein (R04963, EC 2.3.1.179, 2.3.1.41). Catalysed by 3-oxoacyl-[acyl-carrier-protein] synthase I: fabB; 3-oxoacyl-[acyl-carrier-protein] synthase II: fabF.
18. 3-Oxododecanoyl-[acp] => (3R)-3-Hydroxydodecanoyl-[acyl-carrier protein]. (3R)-3-Hydroxydodecanoyl-[acyl-carrier protein] + NADP+ <=> 3-Oxododecanoyl-[acp] + NADPH + H+ (R04964, EC 1.1.1.100). Catalysed by 3-oxoacyl-[acyl-carrier protein] reductase: fabG, BE61_63940, BE61_66820, phbB, BE61_73650, BE61_86570, BE61_88980, bdhA.
19. (3R)-3-Hydroxydodecanoyl-[acyl-carrier protein] => trans-Dodec-2-enoyl-[acp]. (3R)-3-Hydroxydodecanoyl-[acyl-carrier protein] <=> trans-Dodec-2-enoyl-[acp] + H2O (R04965, EC 4.2.1.59). Catalysed by 3-hydroxyacyl-[acyl-carrier protein] dehydratase / trans-2-decenoyl-[acyl-carrier protein] isomerase: fabA; 3-hydroxyacyl-[acyl-carrier-protein] dehydratase: fabZ.
20. trans-Dodec-2-enoyl-[acp] => Dodecanoyl-[acyl-carrier protein]. Dodecanoyl-[acyl-carrier protein] + NAD+ <=> trans-Dodec-2-enoyl-[acp] + NADH + H+ (R04724, EC 1.3.1.9). Catalysed by enoyl-[acyl-carrier protein] reductase / trans-2-enoyl-CoA reductase (NAD+): BE61_09390.
21. Dodecanoyl-[acyl-carrier protein] + Malonyl-[acyl-carrier protein] => 3-Oxotetradecanoyl-[acp]. Dodecanoyl-[acyl-carrier protein] + Malonyl-[acyl-carrier protein] <=> 3-Oxotetradecanoyl-[acp] + CO2 + Acyl-carrier protein (R04726, EC 2.3.1.179, 2.3.1.41). Catalysed by 3-oxoacyl-[acyl-carrier-protein] synthase I: fabB; 3-oxoacyl-[acyl-carrier-protein] synthase II: fabF.
22. 3-Oxotetradecanoyl-[acp] => (3R)-3-Hydroxytetradecanoyl-[acyl-carrier protein]. (3R)-3-Hydroxytetradecanoyl-[acyl-carrier protein] + NADP+ <=> 3-Oxotetradecanoyl-[acp] + NADPH + H+ (R04566, EC 1.1.1.100). Catalysed by 3-oxoacyl-[acyl-carrier protein] reductase: fabG, BE61_63940, BE61_66820, phbB, BE61_73650, BE61_86570, BE61_88980, bdhA.
23. (3R)-3-Hydroxytetradecanoyl-[acyl-carrier protein] => trans-Tetradec-2-enoyl-[acp]. (3R)-3-Hydroxytetradecanoyl-[acyl-carrier protein] <=> trans-Tetradec-2-enoyl-[acp] + H2O (R04568, EC 4.2.1.59). Catalysed by 3-hydroxyacyl-[acyl-carrier protein] dehydratase / trans-2-decenoyl-[acyl-carrier protein] isomerase: fabA; 3-hydroxyacyl-[acyl-carrier-protein] dehydratase: fabZ.
24. trans-Tetradec-2-enoyl-[acp] => Tetradecanoyl-[acp]. Tetradecanoyl-[acp] + NAD+ <=> trans-Tetradec-2-enoyl-[acp] + NADH + H+ (R04966, EC 1.3.1.9). Catalysed by enoyl-[acyl-carrier protein] reductase / trans-2-enoyl-CoA reductase (NAD+): BE61_09390.
25. Tetradecanoyl-[acp] + Malonyl-[acyl-carrier protein] => 3-Oxohexadecanoyl-[acp]. Tetradecanoyl-[acp] + Malonyl-[acyl-carrier protein] <=> 3-Oxohexadecanoyl-[acp] + CO2 + Acyl-carrier protein (R04968, EC 2.3.1.179, 2.3.1.41). Catalysed by 3-oxoacyl-[acyl-carrier-protein] synthase I: fabB; 3-oxoacyl-[acyl-carrier-protein] synthase II: fabF.
26. 3-Oxohexadecanoyl-[acp] => (3R)-3-Hydroxypalmitoyl-[acyl-carrier protein]. (3R)-3-Hydroxypalmitoyl-[acyl-carrier protein] + NADP+ <=> 3-Oxohexadecanoyl-[acp] + NADPH + H+ (R04543, EC 1.1.1.100). Catalysed by 3-oxoacyl-[acyl-carrier protein] reductase: fabG, BE61_63940, BE61_66820, phbB, BE61_73650, BE61_86570, BE61_88980, bdhA.
27. (3R)-3-Hydroxypalmitoyl-[acyl-carrier protein] => trans-Hexadec-2-enoyl-[acp]. (3R)-3-Hydroxypalmitoyl-[acyl-carrier protein] <=> trans-Hexadec-2-enoyl-[acp] + H2O (R04544, EC 4.2.1.59). Catalysed by 3-hydroxyacyl-[acyl-carrier protein] dehydratase / trans-2-decenoyl-[acyl-carrier protein] isomerase: fabA; 3-hydroxyacyl-[acyl-carrier-protein] dehydratase: fabZ.
28. trans-Hexadec-2-enoyl-[acp] => Hexadecanoyl-[acp]. Hexadecanoyl-[acp] + NAD+ <=> trans-Hexadec-2-enoyl-[acp] + NADH + H+ (R04969, EC 1.3.1.9). Catalysed by enoyl-[acyl-carrier protein] reductase / trans-2-enoyl-CoA reductase (NAD+): BE61_09390.

beta-Oxidation (module M00087, complete in this genome)
1. Palmitoyl-CoA => trans-Hexadec-2-enoyl-CoA. Palmitoyl-CoA + FAD <=> trans-Hexadec-2-enoyl-CoA + FADH2 (R01279, EC 1.3.8.7, 1.3.8.8, 1.3.99.-). Catalysed by acyl-CoA dehydrogenase: acd (BE61_03550), acd (BE61_04100), acd (BE61_07510), BE61_12440, acd (BE61_27150), BE61_32260, BE61_32690, BE61_46590, BE61_63240, BE61_63930, BE61_65730, BE61_70960, BE61_71030, acd (BE61_75740), acd (BE61_83130), BE61_88380, BE61_88410; long-chain-acyl-CoA dehydrogenase: BE61_37850; acyl-CoA dehydrogenase: fadE (BE61_29480).
2. trans-Hexadec-2-enoyl-CoA <=> (S)-3-Hydroxyhexadecanoyl-CoA. (S)-3-Hydroxyhexadecanoyl-CoA <=> trans-Hexadec-2-enoyl-CoA + H2O (R04738, EC 4.2.1.17). Catalysed by enoyl-CoA hydratase: fadB (BE61_69880); 3-hydroxyacyl-CoA dehydrogenase / enoyl-CoA hydratase / 3-hydroxybutyryl-CoA epimerase: fadB (BE61_15250), fadJ (BE61_29500).
3. (S)-3-Hydroxyhexadecanoyl-CoA <=> 3-Oxopalmitoyl-CoA. (S)-3-Hydroxyhexadecanoyl-CoA + NAD+ <=> 3-Oxopalmitoyl-CoA + NADH + H+ (R04737, EC 1.1.1.35). Catalysed by 3-hydroxyacyl-CoA dehydrogenase / enoyl-CoA hydratase / 3-hydroxybutyryl-CoA epimerase: fadB, fadJ; 3-hydroxyacyl-CoA dehydrogenase: BE61_14560, fadN (BE61_88360).
4. 3-Oxopalmitoyl-CoA <=> Tetradecanoyl-CoA + Acetyl-CoA. Tetradecanoyl-CoA + Acetyl-CoA <=> CoA + 3-Oxopalmitoyl-CoA (R03991, EC 2.3.1.16). Catalysed by acetyl-CoA acyltransferase: atoB (BE61_13900), BE61_14580, BE61_24580, BE61_31560, BE61_88370.
5. Tetradecanoyl-CoA => trans-Tetradec-2-enoyl-CoA. Tetradecanoyl-CoA + FAD <=> trans-Tetradec-2-enoyl-CoA + FADH2 (R03990, EC 1.3.8.7, 1.3.8.8, 1.3.99.-). Catalysed by acyl-CoA dehydrogenase: acd, BE61_12440, BE61_32260, BE61_32690, BE61_46590, BE61_63240, BE61_63930, BE61_65730, BE61_70960, BE61_71030, BE61_88380, BE61_88410; long-chain-acyl-CoA dehydrogenase: BE61_37850; acyl-CoA dehydrogenase: fadE.
6. trans-Tetradec-2-enoyl-CoA <=> (S)-3-Hydroxytetradecanoyl-CoA. (S)-3-Hydroxytetradecanoyl-CoA <=> trans-Tetradec-2-enoyl-CoA + H2O (R04740, EC 4.2.1.17). Catalysed by enoyl-CoA hydratase: fadB; 3-hydroxyacyl-CoA dehydrogenase / enoyl-CoA hydratase / 3-hydroxybutyryl-CoA epimerase: fadB, fadJ.
7. (S)-3-Hydroxytetradecanoyl-CoA <=> 3-Oxotetradecanoyl-CoA. (S)-3-Hydroxytetradecanoyl-CoA + NAD+ <=> 3-Oxotetradecanoyl-CoA + NADH (R04739, EC 1.1.1.35). Catalysed by 3-hydroxyacyl-CoA dehydrogenase / enoyl-CoA hydratase / 3-hydroxybutyryl-CoA epimerase: fadB, fadJ; 3-hydroxyacyl-CoA dehydrogenase: BE61_14560, fadN.
8. 3-Oxotetradecanoyl-CoA <=> Lauroyl-CoA + Acetyl-CoA. Lauroyl-CoA + Acetyl-CoA <=> CoA + 3-Oxotetradecanoyl-CoA (R03858, EC 2.3.1.16). Catalysed by acetyl-CoA acyltransferase: atoB, BE61_14580, BE61_24580, BE61_31560, BE61_88370.
9. Lauroyl-CoA => 2-trans-Dodecenoyl-CoA. Lauroyl-CoA + FAD <=> 2-trans-Dodecenoyl-CoA + FADH2 (R03857, EC 1.3.8.7, 1.3.8.8, 1.3.99.-). Catalysed by acyl-CoA dehydrogenase: acd, BE61_12440, BE61_32260, BE61_32690, BE61_46590, BE61_63240, BE61_63930, BE61_65730, BE61_70960, BE61_71030, BE61_88380, BE61_88410; long-chain-acyl-CoA dehydrogenase: BE61_37850; acyl-CoA dehydrogenase: fadE.
10. 2-trans-Dodecenoyl-CoA <=> (S)-3-Hydroxydodecanoyl-CoA. (S)-3-Hydroxydodecanoyl-CoA <=> 2-trans-Dodecenoyl-CoA + H2O (R04170, EC 4.2.1.17). Catalysed by enoyl-CoA hydratase: fadB; 3-hydroxyacyl-CoA dehydrogenase / enoyl-CoA hydratase / 3-hydroxybutyryl-CoA epimerase: fadB, fadJ.
11. (S)-3-Hydroxydodecanoyl-CoA <=> 3-Oxododecanoyl-CoA. (S)-3-Hydroxydodecanoyl-CoA + NAD+ <=> 3-Oxododecanoyl-CoA + NADH + H+ (R04741, EC 1.1.1.35). Catalysed by 3-hydroxyacyl-CoA dehydrogenase / enoyl-CoA hydratase / 3-hydroxybutyryl-CoA epimerase: fadB, fadJ; 3-hydroxyacyl-CoA dehydrogenase: BE61_14560, fadN.
12. 3-Oxododecanoyl-CoA <=> Decanoyl-CoA + Acetyl-CoA. Decanoyl-CoA + Acetyl-CoA <=> CoA + 3-Oxododecanoyl-CoA (R04742, EC 2.3.1.16). Catalysed by acetyl-CoA acyltransferase: atoB, BE61_14580, BE61_24580, BE61_31560, BE61_88370.
13. Decanoyl-CoA => trans-Dec-2-enoyl-CoA. Decanoyl-CoA + FAD <=> trans-Dec-2-enoyl-CoA + FADH2 (R04754, EC 1.3.8.7, 1.3.8.8, 1.3.99.-). Catalysed by acyl-CoA dehydrogenase: acd, BE61_12440, BE61_32260, BE61_32690, BE61_46590, BE61_63240, BE61_63930, BE61_65730, BE61_70960, BE61_71030, BE61_88380, BE61_88410; long-chain-acyl-CoA dehydrogenase: BE61_37850; acyl-CoA dehydrogenase: fadE.
14. trans-Dec-2-enoyl-CoA <=> (S)-Hydroxydecanoyl-CoA. (S)-Hydroxydecanoyl-CoA <=> trans-Dec-2-enoyl-CoA + H2O (R04744, EC 4.2.1.17). Catalysed by enoyl-CoA hydratase: fadB; 3-hydroxyacyl-CoA dehydrogenase / enoyl-CoA hydratase / 3-hydroxybutyryl-CoA epimerase: fadB, fadJ.
15. (S)-Hydroxydecanoyl-CoA <=> 3-Oxodecanoyl-CoA. (S)-Hydroxydecanoyl-CoA + NAD+ <=> 3-Oxodecanoyl-CoA + NADH + H+ (R04743, EC 1.1.1.35). Catalysed by 3-hydroxyacyl-CoA dehydrogenase: BE61_14560, fadN.
16. 3-Oxodecanoyl-CoA <=> Octanoyl-CoA + Acetyl-CoA. Octanoyl-CoA + Acetyl-CoA <=> CoA + 3-Oxodecanoyl-CoA (R03778, EC 2.3.1.16). Catalysed by acetyl-CoA acyltransferase: atoB, BE61_14580, BE61_24580, BE61_31560, BE61_88370.
17. Octanoyl-CoA => trans-Oct-2-enoyl-CoA. Octanoyl-CoA + FAD <=> trans-Oct-2-enoyl-CoA + FADH2 (R03777, EC 1.3.8.7, 1.3.8.8, 1.3.99.-). Catalysed by acyl-CoA dehydrogenase: acd, BE61_12440, BE61_32260, BE61_32690, BE61_46590, BE61_63240, BE61_63930, BE61_65730, BE61_70960, BE61_71030, BE61_88380, BE61_88410; long-chain-acyl-CoA dehydrogenase: BE61_37850; acyl-CoA dehydrogenase: fadE.
18. trans-Oct-2-enoyl-CoA <=> (S)-3-Hydroxyoctanoyl-CoA. (S)-3-Hydroxyoctanoyl-CoA <=> trans-Oct-2-enoyl-CoA + H2O (R04746, EC 4.2.1.17). Catalysed by enoyl-CoA hydratase: fadB; 3-hydroxyacyl-CoA dehydrogenase / enoyl-CoA hydratase / 3-hydroxybutyryl-CoA epimerase: fadB, fadJ.
19. (S)-3-Hydroxyoctanoyl-CoA <=> 3-Oxooctanoyl-CoA. (S)-3-Hydroxyoctanoyl-CoA + NAD+ <=> 3-Oxooctanoyl-CoA + NADH + H+ (R04745, EC 1.1.1.35). Catalysed by 3-hydroxyacyl-CoA dehydrogenase / enoyl-CoA hydratase / 3-hydroxybutyryl-CoA epimerase: fadB, fadJ; 3-hydroxyacyl-CoA dehydrogenase: BE61_14560, fadN.
20. 3-Oxooctanoyl-CoA <=> Hexanoyl-CoA + Acetyl-CoA. Hexanoyl-CoA + Acetyl-CoA <=> CoA + 3-Oxooctanoyl-CoA (R04747, EC 2.3.1.16). Catalysed by acetyl-CoA acyltransferase: atoB, BE61_14580, BE61_24580, BE61_31560, BE61_88370.
21. Hexanoyl-CoA => trans-Hex-2-enoyl-CoA. Hexanoyl-CoA + FAD <=> trans-Hex-2-enoyl-CoA + FADH2 (R04751, EC 1.3.8.7, 1.3.8.8, 1.3.99.-). Catalysed by acyl-CoA dehydrogenase: acd, BE61_12440, BE61_32260, BE61_32690, BE61_46590, BE61_63240, BE61_63930, BE61_65730, BE61_70960, BE61_71030, BE61_88380, BE61_88410; long-chain-acyl-CoA dehydrogenase: BE61_37850; acyl-CoA dehydrogenase: fadE.
22. trans-Hex-2-enoyl-CoA <=> (S)-Hydroxyhexanoyl-CoA. (S)-Hydroxyhexanoyl-CoA <=> trans-Hex-2-enoyl-CoA + H2O (R04749, EC 4.2.1.17). Catalysed by enoyl-CoA hydratase: fadB; 3-hydroxyacyl-CoA dehydrogenase / enoyl-CoA hydratase / 3-hydroxybutyryl-CoA epimerase: fadB, fadJ.
23. (S)-Hydroxyhexanoyl-CoA <=> 3-Oxohexanoyl-CoA. (S)-Hydroxyhexanoyl-CoA + NAD+ <=> 3-Oxohexanoyl-CoA + NADH + H+ (R04748, EC 1.1.1.35). Catalysed by 3-hydroxyacyl-CoA dehydrogenase / enoyl-CoA hydratase / 3-hydroxybutyryl-CoA epimerase: fadB, fadJ; 3-hydroxyacyl-CoA dehydrogenase: BE61_14560, fadN.
24. 3-Oxohexanoyl-CoA <=> Butanoyl-CoA + Acetyl-CoA. Acetyl-CoA + Butanoyl-CoA <=> CoA + 3-Oxohexanoyl-CoA (R01177, EC 2.3.1.16, 2.3.1.9). Catalysed by acetyl-CoA C-acetyltransferase: atoB (BE61_11300), atoB, BE61_14580, BE61_15240, BE61_24580, atoB (BE61_29490), BE61_31560, atoB (BE61_37820), atoB (BE61_47770), BE61_63090, BE61_63280, BE61_71090, BE61_88370.
25. Butanoyl-CoA <=> Crotonoyl-CoA. Butanoyl-CoA + FAD <=> FADH2 + Crotonoyl-CoA (R01175, EC 1.3.8.7, 1.3.99.-). Catalysed by acyl-CoA dehydrogenase: acd, BE61_12440, BE61_32260, BE61_32690, BE61_46590, BE61_63240, BE61_63930, BE61_65730, BE61_70960, BE61_71030, BE61_88380, BE61_88410; acyl-CoA dehydrogenase: fadE.
26. Crotonoyl-CoA <=> (S)-3-Hydroxybutanoyl-CoA. (S)-3-Hydroxybutanoyl-CoA <=> Crotonoyl-CoA + H2O (R03026, EC 4.2.1.17). Catalysed by enoyl-CoA hydratase: fadB; 3-hydroxyacyl-CoA dehydrogenase / enoyl-CoA hydratase / 3-hydroxybutyryl-CoA epimerase: fadB, fadJ.
27. (S)-3-Hydroxybutanoyl-CoA <=> Acetoacetyl-CoA. (S)-3-Hydroxybutanoyl-CoA + NAD+ <=> Acetoacetyl-CoA + NADH + H+ (R01975, EC 1.1.1.35). Catalysed by 3-hydroxyacyl-CoA dehydrogenase / enoyl-CoA hydratase / 3-hydroxybutyryl-CoA epimerase: fadB, fadJ; 3-hydroxyacyl-CoA dehydrogenase: BE61_14560, fadN.
28. Acetoacetyl-CoA <=> Acetyl-CoA. 2 Acetyl-CoA <=> CoA + Acetoacetyl-CoA (R00238, EC 2.3.1.16, 2.3.1.9). Catalysed by acetyl-CoA C-acetyltransferase: atoB, BE61_14580, BE61_15240, BE61_24580, BE61_31560, BE61_63090, BE61_63280, BE61_71090, BE61_88370.

Fatty acid biosynthesis, initiation (module M00082, complete in this genome)
1. Acetyl-CoA => Malonyl-CoA. ATP + Acetyl-CoA + HCO3- <=> ADP + Orthophosphate + Malonyl-CoA (R00742, EC 6.4.1.2). Catalysed by acetyl-CoA carboxylase, biotin carboxylase subunit: accC (BE61_59830), accC (BE61_65940); acetyl-CoA carboxylase carboxyl transferase subunit alpha: accA (BE61_11830); acetyl-CoA carboxylase carboxyl transferase subunit beta: accD (BE61_09090); acetyl-CoA carboxylase biotin carboxyl carrier protein: accB (BE61_59820); acetyl-CoA/propionyl-CoA/long-chain acyl-CoA carboxylase, biotin carboxylase, biotin carboxyl carrier protein: mccA (BE61_77560).
2. Malonyl-CoA => Malonyl-[acyl-carrier protein]. Malonyl-CoA + Acyl-carrier protein <=> CoA + Malonyl-[acyl-carrier protein] (R01626, EC 2.3.1.39). Catalysed by [acyl-carrier-protein] S-malonyltransferase: fabD (BE61_61440).
3. From the substrate of step 1: Acetyl-CoA => Acetyl-[acyl-carrier protein]. Reaction R01624. No gene is listed for this step.
4. Acetyl-[acyl-carrier protein] + Malonyl-[acyl-carrier protein] => Acetoacetyl-[acp]. Reaction R04355 (fabB, fabF), as in step 1 of module M00083.
- Alternative to steps 3-4: Acetyl-CoA + Malonyl-[acyl-carrier protein] => Acetoacetyl-[acp]. Acetyl-CoA + Malonyl-[acyl-carrier protein] <=> Acetoacetyl-[acp] + CoA + CO2 (R10707, EC 2.3.1.180). Catalysed by 3-oxoacyl-[acyl-carrier-protein] synthase III: fabH (BE61_51000).

Further reactions
- Hexadecanoic acid => Palmitoyl-CoA. ATP + Hexadecanoic acid + CoA <=> AMP + Palmitoyl-CoA + Diphosphate (R01280, EC 6.2.1.3). Catalysed by long-chain-fatty-acid---CoA ligase: fadD (BE61_03400), BE61_03500, fadD (BE61_13490), BE61_14570, fadD (BE61_16910), BE61_17840, BE61_31520, BE61_40570, fadD (BE61_62740), BE61_63270, BE61_63990, BE61_65740, BE61_70900, BE61_75690, BE61_87500, BE61_87650, fadD (BE61_88640).
- Hexadecanoyl-[acp] => 3-Oxostearoyl-[acp]. Hexadecanoyl-[acp] + Malonyl-[acyl-carrier protein] <=> 3-Oxostearoyl-[acp] + Acyl-carrier protein + CO2 (R07762, EC 2.3.1.179, 2.3.1.41). Catalysed by 3-oxoacyl-[acyl-carrier-protein] synthase I: fabB; 3-oxoacyl-[acyl-carrier-protein] synthase II: fabF.
- 3-Oxostearoyl-[acp] => (3R)-3-Hydroxyoctadecanoyl-[acyl-carrier protein]. 3-Oxostearoyl-[acp] + NADPH + H+ <=> (3R)-3-Hydroxyoctadecanoyl-[acyl-carrier protein] + NADP+ (R07763, EC 1.1.1.100). Catalysed by 3-oxoacyl-[acyl-carrier protein] reductase: fabG, BE61_63940, BE61_66820, phbB, BE61_73650, BE61_86570, BE61_88980, bdhA.
- (3R)-3-Hydroxyoctadecanoyl-[acyl-carrier protein] => (2E)-Octadecenoyl-[acp]. (3R)-3-Hydroxyoctadecanoyl-[acyl-carrier protein] <=> (2E)-Octadecenoyl-[acp] + H2O (R07764, EC 2.3.1.-, 4.2.1.-). Catalysed by 3-hydroxyacyl-[acyl-carrier-protein] dehydratase: fabZ.

Modules complete in this genome
- beta-Oxidation, acyl-CoA synthesis (M00086)
- Fatty acid biosynthesis, initiation (M00082)
- Fatty acid biosynthesis, elongation (M00083)
- beta-Oxidation (M00087)
